One subsystem of Lactobacillus plantarum strain E2C5 (Tjmoutinho/Lactobacillus), a genome-scale metabolic model of Lactiplantibacillus plantarum: 4 reactions and 3 genes.
The model file names no subsystems; reactions are grouped by the subsystem or pathway that their identifiers have in BiGG, VMH, KEGG or MetaCyc, so a group may be only a fragment of its pathway.

1. rxn04779, EC 3.5.4.-
   H2O + H+ + Cyromazine <-> NH3 + N-Cyclopropylammeline  (cytosol)
   Genes: 1590_._194_._peg_._3630

2. rxn04780, EC 3.5.4.-
   H2O + H+ + N-Cyclopropylammeline <-> NH3 + N-Cyclopropylammelide  (cytosol)
   Genes: 1590_._194_._peg_._3630

3. rxn04781, EC 3.5.4.-
   H2O + H+ + N-Cyclopropylammelide <-> Cyanuric acid + Cyclopropylamine  (cytosol)
   Genes: 1590_._194_._peg_._3630

4. biuret amidohydrolase, EC 3.5.1.84
   H2O + Biuret <-> NH3 + Allophanate  (cytosol)
   Genes: 1590_._194_._peg_._2112 or 1590_._194_._peg_._3650

Subsystem: Atrazine degradation